Pathway: Selenocompound metabolism - Burkholderia multivorans DDS 15A-1
KEGG pathway bmk00450
Organism: Burkholderia multivorans DDS 15A-1 (Prokaryotes > Bacteria > Betaproteobacteria > Burkholderia)
Genes are placed on KEGG's reference pathway by orthology. The organism may not use every step.
Class: Metabolism > Metabolism of other amino acids

Reactions:
- Hydrogen selenide => Selenophosphoric acid. ATP + Hydrogen selenide + H2O <=> AMP + Selenophosphoric acid + Orthophosphate (R03595, EC 2.7.9.3). Catalysed by selenide, water dikinase: selD (DM80_4746).
- L-Seryl-tRNA(Sec) + Selenophosphoric acid => L-Selenocysteinyl-tRNA(Sec). L-Seryl-tRNA(Sec) + Selenophosphoric acid <=> L-Selenocysteinyl-tRNA(Sec) + Orthophosphate (R08219, EC 2.9.1.1). Catalysed by L-seryl-tRNA(Ser) seleniumtransferase: selA (DM80_3797).
- Selenate => Adenylyl selenate. ATP + Selenate <=> Diphosphate + Adenylyl selenate (R04929, EC 2.7.7.4). Catalysed by sulfate adenylyltransferase subunit 1: cysN (DM80_2492), cysN (DM80_2581); sulfate adenylyltransferase subunit 2: cysD (DM80_2491), cysD (DM80_2580).
- L-Selenocystathionine => Selenohomocysteine. L-Selenocystathionine + H2O <=> Selenohomocysteine + Ammonia + Pyruvate (R04941, EC 4.4.1.13). Catalysed by cysteine-S-conjugate beta-lyase: metC (DM80_3244).
- Selenohomocysteine => L-Selenomethionine. Selenohomocysteine + 5-Methyltetrahydropteroyltri-L-glutamate <=> L-Selenomethionine + Tetrahydropteroyltri-L-glutamate (R09365, EC 2.1.1.13, 2.1.1.14). Catalysed by 5-methyltetrahydrofolate--homocysteine methyltransferase: metH (DM80_2002), DM80_2003; 5-methyltetrahydropteroyltriglutamate--homocysteine methyltransferase: metE (DM80_4823).
- L-Selenomethionine => Selenomethionyl-tRNA(Met). ATP + L-Selenomethionine + tRNA(Met) <=> AMP + Diphosphate + Selenomethionyl-tRNA(Met) (R04773, EC 6.1.1.10). Catalysed by methionyl-tRNA synthetase: metG (DM80_2527).
- Selenite => Hydrogen selenide. Hydrogen selenide + 3 NADP+ + 3 H2O <=> Selenite + 3 NADPH + 5 H+ (R03596, EC 1.8.1.9). Catalysed by thioredoxin reductase (NADPH): trxB (DM80_726).
- Methylselenic acid => Methaneselenol. 2 NADPH + 2 H+ + Methylselenic acid <=> 2 NADP+ + 2 H2O + Methaneselenol (R09372, EC 1.8.1.9). Catalysed by thioredoxin reductase (NADPH): trxB.
